Organism: Bos taurus
Category: Metabolite Pathway / Metabolic
Propagated by homology from SMP0021642

## Description
A triglyceride (TG, triacylglycerol, TAG, or triacylglyceride) is an ester derived from glycerol and three fatty acids. Triglycerides are the main constituents of body fat in humans and other animals, as well as vegetable fat. They are also present in the blood to enable the bidirectional transference of adipose fat and blood glucose from the liver, and are a major component of human skin oils. (Wikipedia) De novo biosynthesis of triglycerides is also known as the phosphatidic acid pathway, and it is mainly associated with the liver and adipose tissue. All membrane-localized enzymes are coloured dark green in the image. First, dihydroxyacetone phosphate (or glycerone phosphate) from glycolysis is used by the cytosolic enzyme glycerol-3-phosphate dehydrogenase [NAD(+)] to synthesize sn-glycerol 3-phosphate. Second, the mitochondrial outer membrane enzyme glycerol-3-phosphate acyltransferase esterifies an acyl-group to the sn-1 position of sn-glycerol 3-phosphate to form 1-acyl-sn-glycerol 3-phosphate (lysophosphatidic acid or LPA). The next three steps are localized to the endoplasmic reticulum membrane. The enzyme 1-acyl-sn-glycerol-3-phosphate acyltransferase converts LPA into phosphatidic acid (1,2-diacyl-sn-glycerol 3-phosphate) by esterifying an acyl-group to the sn-2 position of the glycerol backbone. Next, magnesium-dependent phosphatidate phosphatase catalyzes the conversion of phosphatidic acid into diacylglycerol. Last, the enzyme diacylglycerol O-acyltransferase synthesizes triacylglycerol from diacylglycerol and a fatty acyl-CoA.

## Reactions among these elements
1. Dihydroxyacetone phosphate + NADH => Glycerol 3-phosphate + NAD; catalyst: Glycerol-3-phosphate dehydrogenase [NAD(+)], cytoplasmic (GPD1)
2. Palmitoleyl-CoA + Glycerol 3-phosphate => Coenzyme A + LysoPA(16:1(9Z)/0:0); catalyst: Glycerol-3-phosphate acyltransferase (GNPAT), glycerol-3-phosphate acyltransferase
3. LysoPA(16:1(9Z)/0:0) + Clupanodonoyl-CoA => Coenzyme A + PA(16:1(9Z)/22:5(7Z,10Z,13Z,16Z,19Z)); catalyst: 1-Acyl-sn-glycerol-3-phosphate acyltransferase (AGPAT1)
4. PA(16:1(9Z)/22:5(7Z,10Z,13Z,16Z,19Z)) + Water => DG(16:1(9Z)/22:5(7Z,10Z,13Z,16Z,19Z)/0:0) + Phosphate; catalyst: Phosphatidate phosphatase
5. DG(16:1(9Z)/22:5(7Z,10Z,13Z,16Z,19Z)/0:0) + Eicosatetraenoyl-CoA => TG(16:1(9Z)/22:5(7Z,10Z,13Z,16Z,19Z)/20:4(8Z,11Z,14Z,17Z)) + Coenzyme A; catalyst: Diacylglycerol O-acyltransferase

## Proteins
Glycerol-3-phosphate dehydrogenase [NAD(+)], cytoplasmic (GPD1, Q5EA88)

## Metabolites
Clupanodonoyl-CoA; Coenzyme A; DG(16:1(9Z)/22:5(7Z,10Z,13Z,16Z,19Z)/0:0); Dihydroxyacetone phosphate; Eicosatetraenoyl-CoA; Glycerol 3-phosphate; Hydrogen Ion; LysoPA(16:1(9Z)/0:0); NAD; NADH; PA(16:1(9Z)/22:5(7Z,10Z,13Z,16Z,19Z)); Palmitoleyl-CoA; Phosphate; TG(16:1(9Z)/22:5(7Z,10Z,13Z,16Z,19Z)/20:4(8Z,11Z,14Z,17Z)); Water

## References
PMID 16305752, PMID 16276094, PMID 11860120, PMID 19393038, PMID 11827942, PMID 12077321

Pathway: De Novo Triacylglycerol Biosynthesis TG(16:1(9Z)/22:5(7Z,10Z,13Z,16Z,19Z)/20:4(8Z,11Z,14Z,17Z)) (SMP0154678, PW156347)